One subsystem of 1395589.3 (emmamglass/PATHGENN), a genome-scale metabolic model of Leptospira interrogans serovar Linhai str. 56609: 19 reactions and 34 genes.
The model file names no subsystems; reactions are grouped by the subsystem or pathway that their identifiers have in BiGG, VMH, KEGG or MetaCyc, so a group may be only a fragment of its pathway.
Gene identifiers with a prefix, such as lic:LIC_12551, appear to be sequence matches in KEGG and can belong to other species.

- Isovaleryl-CoA + FAD <-> Dimethylacryloyl-CoA + FADH2 in the cytosol. Isovaleryl-Coa Dehydrogenase (EC 1.3.8.4, 1.3.99.10, 1.3.99.3), encoded by lic:LIC_12551 or laj:A0128_11770 or lis:LIL_10363 or bsed:DN745_03645 or lil:LA_1930 or lkm:EFP84_03675 or lic:LIC_11350 or lic:LIC_13281 or lkm:EFP84_15395 or lil:LA_3363 or sfla:SPHFLASMR4Y_01522 or lil:LA_3627.
- H2CO3 + ATP + Dimethylacryloyl-CoA -> 3-Methylglutaconyl-CoA + ADP + Phosphate + H+ in the cytosol. Beta-Methylcrotonyl-Coa Carboxylase (EC 6.4.1.4), encoded by mos:AXE82_07685 or lis:LIL_10448 or lis:LIL_11401.
- HMG-CoA <-> H2O + 3-Methylglutaconyl-CoA in the cytosol. Methylglutaconyl-Coa Hydratase (EC 4.2.1.18), encoded by lkm:EFP84_11195.
- H2O + Dimethylacryloyl-CoA <-> 3-Hydroxyisovaleryl-CoA in the cytosol. Enoyl-Coa Hydratase, 3-Hydroxyisovaleryl-Coa Forming (EC 4.2.1.17), encoded by lil:LA_1032 or lis:LIL_10573 or lie:LIF_A2699.
- 3-Oxo-2-methylpropanoate + H2O + NAD <-> Methylmalonate + NADH + 2 H+ in the cytosol. (S)-Methylmalonate semialdehyde:NAD+ oxidoreductase (EC 1.2.1.3), encoded by lic:LIC_12761 or sld:T261_0279.
- (2R)-3-hydroxy-2-methylpropanoate + NAD <-> (2S)-2-methyl-3-oxopropanoate + NADH + H+ in the cytosol. 3-Hydroxy-2-methylpropanoate:NAD+ oxidoreductase (EC 1.1.1.31, 1.1.1.35), encoded by bbro:BAU06_20565 or lis:LIL_11983 or lil:LA_2054.
- L-methylmalonyl-CoA <-> Succinyl-CoA in the cytosol. (R)-Methylmalonyl-Coa Coa-Carbonylmutase (EC 5.4.99.2), encoded by lis:LIL_20222 or lis:LIL_20223 or lis:LIL_20263 or pfla:Pflav_041560.
- Methacrylyl-CoA + H2O <-> (S)-3-Hydroxyisobutyryl-CoA in the cytosol. (S)-3-Hydroxyisobutyryl-CoA hydro-lyase (EC 4.2.1.17), encoded by lil:LA_1032 or lis:LIL_10573 or lie:LIF_A2699.
- 2-methyl-3-hydroxy-butyryl-CoA <-> Tiglyl-CoA + H2O in the cytosol. Unsaturated Acyl-Coa Hydratase (EC 4.2.1.17), encoded by lil:LA_1032 or lis:LIL_10573 or lie:LIF_A2699.
- L-Valine + 2-Oxoglutarate <-> L-Glutamate + 3-Methyl-2-oxobutanoate in the cytosol. Valine Transaminase (EC 2.6.1.42, 2.6.1.6), encoded by lic:LIC_13496.
- L-Isoleucine + 2-Oxoglutarate <-> L-Glutamate + 3MOP in the cytosol. Isoleucine Transaminase (EC 2.6.1.42), encoded by lic:LIC_13496.
- L-Leucine + 2-Oxoglutarate <-> 4MOP + L-Glutamate in the cytosol. BRANCHED-CHAINAMINOTRANSFERLEU-RXN (EC 2.6.1.42, 2.6.1.6, 2.6.1.67), encoded by lic:LIC_13496.
- TPP + H+ + 4MOP <-> 3-Methyl-1-hydroxybutyl-TPP + CO2 in the cytosol. 3-methyl-2-oxobutanoate dehydrogenase, 4-Methyl-2-oxopentanoate transforming (EC 1.2.4.4), encoded by stq:Spith_2022.
- TPP + H+ + 3MOP <-> 2-Methyl-1-hydroxybutyl-TPP + CO2 in the cytosol. 3-methyl-2-oxobutanoate dehydrogenase, 3-Methyl-2-oxopentanoate transforming (EC 1.2.4.4), encoded by stq:Spith_2022.
- TPP + H+ + 3-Methyl-2-oxobutanoate <-> CO2 + 2-Methyl-1-hydroxypropyl-TPP in the cytosol. 3-methyl-2-oxobutanoate dehydrogenase (EC 1.2.4.4), encoded by stq:Spith_2022.
- 2-Methyl-1-hydroxypropyl-TPP + Lipoamide <-> TPP + S-(2-Methylpropionyl)-dihydrolipoamide in the cytosol. 3-methyl-2-oxobutanoate dehydrogenase, 2-Methyl-1-hydroxypropyl-ThPP transforming (EC 1.2.4.4), encoded by stq:Spith_2022.
- S-(2-Methylpropionyl)-dihydrolipoamide + CoA <-> Isobutyryl-CoA + Dihydrolipoamide in the cytosol. Dihydrolipoyllysine-Residue (2-Methylpropanoyl)Transferase, Isobutyryl-Coa Forming (EC 2.3.1.168), encoded by efv:CHH26_09260.
- 2-Methylacetoacetyl-CoA + CoA <-> Acetyl-CoA + Propionyl-CoA in the cytosol. Acetyl-Coa C-Acyltransferase (EC 2.3.1.16, 2.3.1.9), encoded by lis:LIL_13378 or lis:LIL_11435.
- ATP + Propionyl-CoA + H2CO3 -> D-methylmalonyl-CoA + ADP + Phosphate + H+ in the cytosol. Propionyl-Coa Carboxylase (EC 6.4.1.3), encoded by aoh:AOV_02715.

Subsystem: Valine, leucine and isoleucine degradation